PWY-8112 in an organism or community that the file does not name
Subsystem of VYCS01-draft (chinnyy/Gapseq_sponge_MAGs), a genome-scale metabolic model of an organism or community that the file does not name. It holds 5 reactions and 5 genes.

- H+ + Coenzyme F420 + 5,10-Methylenetetrahydromethanopterin <-> Reduced coenzyme F420 + 5,10-Methenyltetrahydromethanopterin in the cytosol. 5,10-Methylenetetrahydromethanopterin:coenzyme-F420 oxidoreductase (EC 1.5.98.1), no gene assigned.
- H2O + p-hydroxyphenylpyruvate + 2 S-Adenosyl-L-methionine + 4--1-D-Ribitylamino-5-aminouracil -> 2 H+ + NH3 + 2 L-Methionine + 2 5'-Deoxyadenosine + Oxalate + 7,8-didemethyl-8-hydroxy-5-deazariboflavin in the cytosol. 4-hydroxyphenylpyruvate:5-amino-6-(D-ribitylamino)uracil 4-hydroxybenzyltransferase (EC 2.5.1.147, 2.5.1.77, 4.3.1.32), encoded by contig_1_1327319_1326786 and (contig_1_1091151_1092233 or contig_1_1092791_1093471 or contig_1_982743_983477).
- 7,8-didemethyl-8-hydroxy-5-deazariboflavin + lactyl-(2)-diphospho-(5')-guanosine -> H+ + GMP + 10-[(2S,3S,4R)-5-{[(1S)-1-carboxylatoethyl phosphonato]oxy}-2,3,4-trihydroxypentyl]-8-hydroxy- 2,4-dioxo-2H,3H,4H,10H-pyrimido[4,5-b]quinolin-3-ide in the cytosol. (2S)-lactyl-2-diphospho-5'-guanosine:7,8-didemethyl-8-hydroxy-5-deazariboflavin lactylphosphotransferase (EC 2.7.8.28), encoded by contig_1_1342462_1341656.
- L-Tyrosine + S-Adenosyl-L-methionine + 4--1-D-Ribitylamino-5-aminouracil -> 2 H+ + L-Methionine + 5'-Deoxyadenosine + 1-({5-amino-5-[(4-hydroxyphenyl)methyl]-2,6-dioxo-1,2,5,6-tetrahydropyrimidin-4-yl}amino)-1-deoxy-D-ribitol + Iminoglycine in the cytosol. rxn42355_c0 (EC 2.5.1.147, 2.5.1.77, 4.3.1.32), encoded by contig_1_1327319_1326786 and (contig_1_1091151_1092233 or contig_1_1092791_1093471 or contig_1_982743_983477).
- S-Adenosyl-L-methionine + 1-({5-amino-5-[(4-hydroxyphenyl)methyl]-2,6-dioxo-1,2,5,6-tetrahydropyrimidin-4-yl}amino)-1-deoxy-D-ribitol -> NH3 + L-Methionine + 5'-Deoxyadenosine + 7,8-didemethyl-8-hydroxy-5-deazariboflavin in the cytosol. rxn43368_c0 (EC 2.5.1.147, 2.5.1.77, 4.3.1.32), encoded by contig_1_1327319_1326786 and (contig_1_1091151_1092233 or contig_1_1092791_1093471 or contig_1_982743_983477).

Genes: contig_1_1327319_1326786, contig_1_1091151_1092233, contig_1_1092791_1093471, contig_1_982743_983477, contig_1_1342462_1341656